Carbon metabolism - Corynebacterium pelargi
KEGG pathway cpeg01200
Organism: Corynebacterium pelargi (Prokaryotes > Bacteria > Actinomycetota > Corynebacterium)
Projected from a reference pathway through KEGG orthologs, so not all of it need apply to this organism.
Class: Pathway map

Carbon metabolism is the most basic aspect of life. This map presents an overall view of central carbon metabolism, where the number of carbons is shown for each compound denoted by a circle, excluding a cofactor (CoA, CoM, THF, or THMPT) that is replaced by an asterisk. The map contains carbon utilization pathways of glycolysis (map00010), pentose phosphate pathway (map00030), and citrate cycle (map00020), and six known carbon fixation pathways (map00710 and map00720) as well as some pathways of methane metabolism (map00680). The six carbon fixation pathways are: (1) reductive pentose phosphate cycle (Calvin cycle) in plants and cyanobacteria that perform oxygenic photosynthesis, (2) reductive citrate cycle in photosynthetic green sulfur bacteria and some chemolithoautotrophs, (3) 3-hydroxypropionate bi-cycle in photosynthetic green nonsulfur bacteria, two variants of 4-hydroxybutyrate pathways in Crenarchaeota called (4) hydroxypropionate-hydroxybutyrate cycle and (5) dicarboxylate-hydroxybutyrate cycle, and (6) reductive acetyl-CoA pathway in methanogenic bacteria.

Pentose phosphate pathway (Pentose phosphate cycle) (module M00004, complete in this genome):
(1) beta-D-Glucose 6-phosphate => D-Glucono-1,5-lactone 6-phosphate. beta-D-Glucose 6-phosphate + NADP+ <=> D-Glucono-1,5-lactone 6-phosphate + NADPH + H+ (R02736, EC 1.1.1.363, 1.1.1.49). Catalysed by glucose-6-phosphate 1-dehydrogenase: zwf (CPELA_05290). Alternatively: beta-D-Glucose 6-phosphate + NAD+ <=> D-Glucono-1,5-lactone 6-phosphate + NADH + H+ (R10907, EC 1.1.1.363). Catalysed by glucose-6-phosphate 1-dehydrogenase: zwf.
(2) D-Glucono-1,5-lactone 6-phosphate => 6-Phospho-D-gluconate. D-Glucono-1,5-lactone 6-phosphate + H2O <=> 6-Phospho-D-gluconate (R02035, EC 3.1.1.31). Catalysed by 6-phosphogluconolactonase: pgl (CPELA_05280).
(3) 6-Phospho-D-gluconate => D-Ribulose 5-phosphate. 6-Phospho-D-gluconate + NADP+ <=> D-Ribulose 5-phosphate + CO2 + NADPH + H+ (R01528, EC 1.1.1.44). Catalysed by 6-phosphogluconate dehydrogenase: gndA (CPELA_05725). Alternatively: 6-Phospho-D-gluconate + NAD+ <=> D-Ribulose 5-phosphate + CO2 + NADH + H+ (R10221, EC 1.1.1.343). Catalysed by 6-phosphogluconate dehydrogenase: gndA.
(4) D-Ribulose 5-phosphate <=> D-Xylulose 5-phosphate (R01529, EC 5.1.3.1). Catalysed by ribulose-phosphate 3-epimerase: rpe (CPELA_05205).
(5) From the product of step 3: D-Ribulose 5-phosphate <=> D-Ribose 5-phosphate. D-Ribose 5-phosphate <=> D-Ribulose 5-phosphate (R01056, EC 5.3.1.6). Catalysed by ribose 5-phosphate isomerase B: rpiB (CPELA_02680).
(6) D-Ribose 5-phosphate + D-Xylulose 5-phosphate <=> Sedoheptulose 7-phosphate + D-Glyceraldehyde 3-phosphate. Sedoheptulose 7-phosphate + D-Glyceraldehyde 3-phosphate <=> D-Ribose 5-phosphate + D-Xylulose 5-phosphate (R01641, EC 2.2.1.1). Catalysed by transketolase: tkt (CPELA_05300).
(7) Sedoheptulose 7-phosphate + D-Glyceraldehyde 3-phosphate <=> D-Erythrose 4-phosphate + D-Fructose 6-phosphate (R08575, EC 2.2.1.2). Catalysed by transaldolase: tal (CPELA_05295).
(8) D-Erythrose 4-phosphate + D-Xylulose 5-phosphate <=> D-Fructose 6-phosphate + D-Glyceraldehyde 3-phosphate. D-Fructose 6-phosphate + D-Glyceraldehyde 3-phosphate <=> D-Erythrose 4-phosphate + D-Xylulose 5-phosphate (R01067, EC 2.2.1.1). Catalysed by transketolase: tkt.
(9) D-Fructose 6-phosphate <=> alpha-D-Glucose 6-phosphate. alpha-D-Glucose 6-phosphate <=> D-Fructose 6-phosphate (R13199, EC 5.3.1.9). Catalysed by glucose-6-phosphate isomerase: pgi (CPELA_07695).
(10) alpha-D-Glucose 6-phosphate <=> beta-D-Glucose 6-phosphate (R02739, EC 5.3.1.9). Catalysed by glucose-6-phosphate isomerase: pgi.

Glycolysis (Embden-Meyerhof pathway), glucose => pyruvate (module M00001, complete in this genome):
(1) alpha-D-Glucose => alpha-D-Glucose 6-phosphate. ATP + alpha-D-Glucose <=> ADP + alpha-D-Glucose 6-phosphate (R01786, EC 2.7.1.2). Catalysed by glucokinase: glkA (CPELA_03690), nagK (CPELA_09215). Alternatively: Polyphosphate + alpha-D-Glucose <=> Polyphosphate + alpha-D-Glucose 6-phosphate (R02189, EC 2.7.1.63). Catalysed by polyphosphate glucokinase: ppgK (CPELA_04795).
(2) alpha-D-Glucose 6-phosphate <=> D-Fructose 6-phosphate. Reaction R13199 (pgi), as in step 9 of module M00004.
(3) D-Fructose 6-phosphate => D-Fructose 1,6-bisphosphate. ATP + D-Fructose 6-phosphate <=> ADP + D-Fructose 1,6-bisphosphate (R00756, EC 2.7.1.11). Catalysed by ATP-dependent phosphofructokinase / diphosphate-dependent phosphofructokinase: pfkA (CPELA_06410).
(4) D-Fructose 1,6-bisphosphate <=> Glycerone phosphate + D-Glyceraldehyde 3-phosphate (R01068, EC 4.1.2.13). Catalysed by fructose-bisphosphate aldolase, class II: fba (CPELA_01360).
(5) Glycerone phosphate <=> D-Glyceraldehyde 3-phosphate. D-Glyceraldehyde 3-phosphate <=> Glycerone phosphate (R01015, EC 5.3.1.1). Catalysed by triosephosphate isomerase (TIM): tpiA (CPELA_05270).
(6) D-Glyceraldehyde 3-phosphate <=> 3-Phospho-D-glyceroyl phosphate. D-Glyceraldehyde 3-phosphate + Orthophosphate + NAD+ <=> 3-Phospho-D-glyceroyl phosphate + NADH + H+ (R01061, EC 1.2.1.12). Catalysed by glyceraldehyde 3-phosphate dehydrogenase (phosphorylating): gap1 (CPELA_05260), gap2 (CPELA_07405).
(7) 3-Phospho-D-glyceroyl phosphate <=> 3-Phospho-D-glycerate. ATP + 3-Phospho-D-glycerate <=> ADP + 3-Phospho-D-glyceroyl phosphate (R01512, EC 2.7.2.3). Catalysed by phosphoglycerate kinase: pgk (CPELA_05265).
(8) 3-Phospho-D-glycerate <=> 2-Phospho-D-glycerate. 2-Phospho-D-glycerate <=> 3-Phospho-D-glycerate (R01518, EC 5.4.2.11). Catalysed by 2,3-bisphosphoglycerate-dependent phosphoglycerate mutase: gpmA (CPELA_09975).
(9) 2-Phospho-D-glycerate <=> Phosphoenolpyruvate. 2-Phospho-D-glycerate <=> Phosphoenolpyruvate + H2O (R00658, EC 4.2.1.11). Catalysed by enolase 1/2/3: eno (CPELA_07305).
(10) Phosphoenolpyruvate => Pyruvate. ATP + Pyruvate <=> ADP + Phosphoenolpyruvate (R00200, EC 2.7.1.40). Catalysed by pyruvate kinase: pyk (CPELA_04035).

Citrate cycle (TCA cycle, Krebs cycle) (module M00009, complete in this genome):
(1) Acetyl-CoA + Oxaloacetate <=> Citrate. Citrate + CoA <=> Acetyl-CoA + H2O + Oxaloacetate (R00351, EC 2.3.3.1). Catalysed by citrate synthase: gltA2 (CPELA_07840).
(2) Citrate => Isocitrate. Citrate <=> cis-Aconitate + H2O (R01325, EC 4.2.1.3). Catalysed by aconitate hydratase A / 2-methylisocitrate dehydratase: acn (CPELA_05410). Then: Isocitrate <=> cis-Aconitate + H2O (R01900, EC 4.2.1.3). Catalysed by aconitate hydratase A / 2-methylisocitrate dehydratase: acn. Alternatively: Citrate <=> Isocitrate (R01324, EC 4.2.1.3). Catalysed by aconitate hydratase A / 2-methylisocitrate dehydratase: acn.
(3) Isocitrate => 2-Oxoglutarate. Isocitrate + NADP+ <=> Oxalosuccinate + NADPH + H+ (R01899, EC 1.1.1.42). Catalysed by isocitrate dehydrogenase: icd (CPELA_08705). Then: Oxalosuccinate <=> 2-Oxoglutarate + CO2 (R00268, EC 1.1.1.42). Catalysed by isocitrate dehydrogenase: icd. Alternatively: Isocitrate + NADP+ <=> 2-Oxoglutarate + CO2 + NADPH + H+ (R00267, EC 1.1.1.42). Catalysed by isocitrate dehydrogenase: icd.
(4) 2-Oxoglutarate + Enzyme N6-(lipoyl)lysine => [Dihydrolipoyllysine-residue succinyltransferase] S-succinyldihydrolipoyllysine. 2-Oxoglutarate + Thiamin diphosphate <=> 3-Carboxy-1-hydroxypropyl-ThPP + CO2 (R00621, EC 1.2.4.2). Catalysed by multifunctional 2-oxoglutarate metabolism enzyme: odhA (CPELA_06890). Then: 3-Carboxy-1-hydroxypropyl-ThPP + Enzyme N6-(lipoyl)lysine <=> [Dihydrolipoyllysine-residue succinyltransferase] S-succinyldihydrolipoyllysine + Thiamin diphosphate (R03316, EC 1.2.4.2). Catalysed by multifunctional 2-oxoglutarate metabolism enzyme: odhA. Alternatively: 2-Oxoglutarate + Enzyme N6-(lipoyl)lysine <=> [Dihydrolipoyllysine-residue succinyltransferase] S-succinyldihydrolipoyllysine + CO2 (R01700, EC 1.2.4.2). Catalysed by multifunctional 2-oxoglutarate metabolism enzyme: odhA.
(5) [Dihydrolipoyllysine-residue succinyltransferase] S-succinyldihydrolipoyllysine => Succinyl-CoA + Enzyme N6-(dihydrolipoyl)lysine. Succinyl-CoA + Enzyme N6-(dihydrolipoyl)lysine <=> CoA + [Dihydrolipoyllysine-residue succinyltransferase] S-succinyldihydrolipoyllysine (R02570, EC 2.3.1.61). Catalysed by multifunctional 2-oxoglutarate metabolism enzyme: odhA.
(6) Enzyme N6-(dihydrolipoyl)lysine => Enzyme N6-(lipoyl)lysine. Enzyme N6-(dihydrolipoyl)lysine + NAD+ <=> Enzyme N6-(lipoyl)lysine + NADH + H+ (R07618, EC 1.8.1.4). Catalysed by dihydrolipoyl dehydrogenase: lpd (CPELA_10060).
(7) Succinyl-CoA <=> Succinate. Succinyl-CoA + Acetate <=> Acetyl-CoA + Succinate (R10343, EC 2.8.3.18). Catalysed by succinyl-CoA:acetate CoA-transferase: cat1 (CPELA_02200).
(8) Succinate <=> Fumarate. Quinone + Succinate <=> Hydroquinone + Fumarate (R02164, EC 1.3.5.1). Catalysed by succinate dehydrogenase flavoprotein subunit: frdA (CPELA_10040); succinate dehydrogenase iron-sulfur subunit: frdB (CPELA_10035); succinate dehydrogenase cytochrome b subunit: CPELA_10045.
(9) Fumarate <=> (S)-Malate. (S)-Malate <=> Fumarate + H2O (R01082, EC 4.2.1.2). Catalysed by fumarate hydratase, class II: fumC (CPELA_07170).
(10) (S)-Malate => Oxaloacetate. (S)-Malate + NAD+ <=> Oxaloacetate + NADH + H+ (R00342, EC 1.1.1.37). Catalysed by malate dehydrogenase: mdh (CPELA_02755). Alternatively: (S)-Malate + Quinone <=> Oxaloacetate + Hydroquinone (R00361, EC 1.1.5.4). Catalysed by malate dehydrogenase (quinone): mqo (CPELA_04310).

Glycine cleavage system (module M00621, complete in this genome):
(1) Glycine + Lipoylprotein <=> [Protein]-S8-aminomethyldihydrolipoyllysine + CO2 (R03425, EC 1.4.4.2). Catalysed by glycine cleavage system P protein (glycine dehydrogenase): gcvP (CPELA_03590).
(2) [Protein]-S8-aminomethyldihydrolipoyllysine + Tetrahydrofolate <=> Dihydrolipoylprotein + 5,10-Methylenetetrahydrofolate + Ammonia (R04125, EC 2.1.2.10). Catalysed by glycine cleavage system T protein (aminomethyltransferase): gcvT (CPELA_03585).
(3) Dihydrolipoylprotein => Lipoylprotein. Dihydrolipoylprotein + NAD+ <=> Lipoylprotein + NADH + H+ (R03815, EC 1.8.1.4). Catalysed by dihydrolipoyl dehydrogenase: lpd.
(4) From the substrate of step 2: Glycine + Tetrahydrofolate => Ammonia + 5,10-Methylenetetrahydrofolate. Glycine + Tetrahydrofolate + NAD+ <=> 5,10-Methylenetetrahydrofolate + Ammonia + CO2 + NADH + H+ (R01221, EC 1.4.1.27). Catalysed by glycine cleavage system P protein (glycine dehydrogenase): gcvP; dihydrolipoyl dehydrogenase: lpd; glycine cleavage system T protein (aminomethyltransferase): gcvT; glycine cleavage system H protein: gcvH (CPELA_03580).

Serine biosynthesis, glycerate-3P => serine (module M00020, complete in this genome):
(1) 3-Phospho-D-glycerate => 3-Phosphonooxypyruvate. 3-Phospho-D-glycerate + NAD+ <=> 3-Phosphonooxypyruvate + NADH + H+ (R01513, EC 1.1.1.95). Catalysed by D-3-phosphoglycerate dehydrogenase / 2-oxoglutarate reductase: serA (CPELA_06325).
(2) 3-Phosphonooxypyruvate => O-Phospho-L-serine. O-Phospho-L-serine + 2-Oxoglutarate <=> 3-Phosphonooxypyruvate + L-Glutamate (R04173, EC 2.6.1.52). Catalysed by phosphoserine aminotransferase: serC (CPELA_07845).
(3) O-Phospho-L-serine => L-Serine. O-Phospho-L-serine + H2O <=> L-Serine + Orthophosphate (R00582, EC 3.1.3.3). Catalysed by phosphoserine phosphatase: serB1 (CPELA_02460).

Propanoyl-CoA metabolism, propanoyl-CoA => succinyl-CoA (module M00741, complete in this genome):
(1) Propanoyl-CoA => (S)-Methylmalonyl-CoA. ATP + Propanoyl-CoA + HCO3- <=> ADP + Orthophosphate + (S)-Methylmalonyl-CoA (R01859, EC 6.4.1.3). Catalysed by acetyl-CoA/propionyl-CoA/long-chain acyl-CoA carboxylase, biotin carboxylase, biotin carboxyl carrier protein: accC2 (CPELA_08545); propionyl-CoA/long-chain acyl-CoA carboxylase carboxyl transferase subunit: accD3 (CPELA_08480), accD4 (CPELA_08495); acyl-CoA carboxylase epsilon subunit: CPELA_08500.
(2) (S)-Methylmalonyl-CoA => (R)-Methylmalonyl-CoA. (R)-Methylmalonyl-CoA <=> (S)-Methylmalonyl-CoA (R02765, EC 5.1.99.1). Catalysed by methylmalonyl-CoA/ethylmalonyl-CoA epimerase: CPELA_06535.
(3) (R)-Methylmalonyl-CoA <=> Succinyl-CoA (R00833, EC 5.4.99.2). Catalysed by methylmalonyl-CoA mutase: mutA (CPELA_05460), mutB (CPELA_05465).

Cysteine biosynthesis, serine => cysteine (module M00021, complete in this genome):
(1) L-Serine => O-Acetyl-L-serine. L-Serine + Acetyl-CoA <=> O-Acetyl-L-serine + CoA (R00586, EC 2.3.1.30). Catalysed by serine O-acetyltransferase: cysE (CPELA_02270).
(2) O-Acetyl-L-serine + Hydrogen sulfide => L-Cysteine. O-Acetyl-L-serine + Hydrogen sulfide <=> L-Cysteine + Acetate (R00897, EC 2.5.1.47). Catalysed by cysteine synthase: cysK (CPELA_02275).

Phosphate acetyltransferase-acetate kinase pathway, acetyl-CoA => acetate (module M00579, complete in this genome):
(1) Acetyl-CoA <=> Acetyl phosphate. Acetyl-CoA + Orthophosphate <=> CoA + Acetyl phosphate (R00230, EC 2.3.1.8). Catalysed by phosphate acetyltransferase: pta (CPELA_01455).
(2) Acetyl phosphate <=> Acetate. ATP + Acetate <=> ADP + Acetyl phosphate (R00315, EC 2.7.2.1). Catalysed by acetate kinase: ackA (CPELA_01460).

Reductive pentose phosphate cycle (Calvin cycle) (module M00165, partly present):
(1) CO2 + D-Ribulose 1,5-bisphosphate => 3-Phospho-D-glycerate. Reaction R00024. No gene is listed for this step.
(2) 3-Phospho-D-glycerate <=> 3-Phospho-D-glyceroyl phosphate. Reaction R01512 (pgk), as in step 7 of module M00001.
(3) 3-Phospho-D-glyceroyl phosphate <=> D-Glyceraldehyde 3-phosphate. Reaction R01061 (gap1, gap2), as in step 6 of module M00001.
(4) D-Glyceraldehyde 3-phosphate <=> Glycerone phosphate. Reaction R01015 (tpiA), as in step 5 of module M00001.
(5) D-Glyceraldehyde 3-phosphate + Glycerone phosphate <=> D-Fructose 1,6-bisphosphate. Reaction R01068 (fba), as in step 4 of module M00001.
(6) D-Fructose 1,6-bisphosphate => D-Fructose 6-phosphate. D-Fructose 1,6-bisphosphate + H2O <=> D-Fructose 6-phosphate + Orthophosphate (R00762, EC 3.1.3.11). Catalysed by fructose-1,6-bisphosphatase II: glpX (CPELA_07165).
(7) D-Fructose 6-phosphate + D-Glyceraldehyde 3-phosphate <=> D-Erythrose 4-phosphate + D-Xylulose 5-phosphate. Reaction R01067 (tkt), as in step 8 of module M00004.
(8) D-Erythrose 4-phosphate + Glycerone phosphate => Sedoheptulose 1,7-bisphosphate. Sedoheptulose 1,7-bisphosphate <=> Glycerone phosphate + D-Erythrose 4-phosphate (R01829, EC 4.1.2.13). Catalysed by fructose-bisphosphate aldolase, class II: fba.
(9) From the product of step 7: D-Erythrose 4-phosphate + D-Fructose 6-phosphate <=> Sedoheptulose 7-phosphate + D-Glyceraldehyde 3-phosphate. Reaction R08575 (tal), as in step 7 of module M00004.
(10) From the product of step 8: Sedoheptulose 1,7-bisphosphate => Sedoheptulose 7-phosphate. Reaction R01845. No gene is listed for this step.
(11) Sedoheptulose 7-phosphate + D-Glyceraldehyde 3-phosphate <=> D-Ribose 5-phosphate + D-Xylulose 5-phosphate. Reaction R01641 (tkt), as in step 6 of module M00004.
(12) D-Ribose 5-phosphate <=> D-Ribulose 5-phosphate. Reaction R01056 (rpiB), as in step 5 of module M00004.
(13) From the product of step 11: D-Xylulose 5-phosphate <=> D-Ribulose 5-phosphate. Reaction R01529 (rpe), as in step 4 of module M00004.
(14) D-Ribulose 5-phosphate => D-Ribulose 1,5-bisphosphate. Reaction R01523. No gene is listed for this step.

Further reactions:
- Acetyl-CoA => Malonyl-CoA. ATP + Acetyl-CoA + HCO3- <=> ADP + Orthophosphate + Malonyl-CoA (R00742, EC 6.4.1.2). Catalysed by acetyl-CoA carboxylase, biotin carboxylase subunit: accC1 (CPELA_03425); acetyl-CoA carboxylase biotin carboxyl carrier protein: accB (CPELA_03420); acetyl-CoA/propionyl-CoA/long-chain acyl-CoA carboxylase, biotin carboxylase, biotin carboxyl carrier protein: accC2.
- Acetoacetyl-CoA <=> Acetyl-CoA. 2 Acetyl-CoA <=> CoA + Acetoacetyl-CoA (R00238, EC 2.3.1.9). Catalysed by acetyl-CoA C-acetyltransferase: pcaF (CPELA_03390).
- (2S)-Ethylmalonyl-CoA <=> (2R)-Ethylmalonyl-CoA (R09979, EC 5.1.99.1). Catalysed by methylmalonyl-CoA/ethylmalonyl-CoA epimerase: CPELA_06535.
- Pyruvate => Oxaloacetate. ATP + Pyruvate + HCO3- <=> ADP + Orthophosphate + Oxaloacetate (R00344, EC 6.4.1.1). Catalysed by pyruvate carboxylase: cfiB (CPELA_08560).
- Hydrogen peroxide => Oxygen. 2 Hydrogen peroxide <=> Oxygen + 2 H2O (R00009, EC 1.11.1.6). Catalysed by catalase: katA (CPELA_10370).
- Glycine => L-Serine. 5,10-Methylenetetrahydrofolate + Glycine + H2O <=> Tetrahydrofolate + L-Serine (R00945, EC 2.1.2.1). Catalysed by glycine hydroxymethyltransferase: glyA1 (CPELA_07220).
- Formate + Tetrahydrofolate => 10-Formyltetrahydrofolate. Tetrahydrofolate + Formate + ATP <=> ADP + Orthophosphate + 10-Formyltetrahydrofolate (R00943, EC 6.3.4.3). Catalysed by formate--tetrahydrofolate ligase: fhs (CPELA_05550).
- 10-Formyltetrahydrofolate => 5,10-Methenyltetrahydrofolate. 5,10-Methenyltetrahydrofolate + H2O <=> 10-Formyltetrahydrofolate + H+ (R01655, EC 3.5.4.9). Catalysed by methylenetetrahydrofolate dehydrogenase (NADP+) / methenyltetrahydrofolate cyclohydrolase: folD (CPELA_08735).
- 5,10-Methenyltetrahydrofolate => 5,10-Methylenetetrahydrofolate. 5,10-Methylenetetrahydrofolate + NADP+ <=> 5,10-Methenyltetrahydrofolate + NADPH (R01220, EC 1.5.1.5). Catalysed by methylenetetrahydrofolate dehydrogenase (NADP+) / methenyltetrahydrofolate cyclohydrolase: folD.
- 5,10-Methylenetetrahydrofolate => 5-Methyltetrahydrofolate. 5-Methyltetrahydrofolate + NAD+ <=> 5,10-Methylenetetrahydrofolate + NADH + H+ (R07168, EC 1.5.1.54). Catalysed by methylenetetrahydrofolate reductase (NADH): metF (CPELA_03740).
- D-Ribose 5-phosphate <=> 5-Phospho-alpha-D-ribose 1-diphosphate. ATP + D-Ribose 5-phosphate <=> AMP + 5-Phospho-alpha-D-ribose 1-diphosphate (R01049, EC 2.7.6.1). Catalysed by ribose-phosphate pyrophosphokinase: prs (CPELA_07355).
- (Z)-But-2-ene-1,2,3-tricarboxylate <=> (2S,3R)-3-Hydroxybutane-1,2,3-tricarboxylate. (2S,3R)-3-Hydroxybutane-1,2,3-tricarboxylate <=> (Z)-But-2-ene-1,2,3-tricarboxylate + H2O (R04425, EC 4.2.1.99). Catalysed by aconitate hydratase A / 2-methylisocitrate dehydratase: acn.
- Pyruvate => Acetyl-CoA. Pyruvate + CoA + NAD+ <=> Acetyl-CoA + CO2 + NADH + H+ (R00209, EC 1.2.1.104). Catalysed by pyruvate dehydrogenase E1 component: aceE (CPELA_03265); dihydrolipoyl dehydrogenase: lpd; pyruvate dehydrogenase E2 component (dihydrolipoyllysine-residue acetyltransferase): aceF (CPELA_03595).
- (S)-3-Hydroxybutanoyl-CoA <=> Acetoacetyl-CoA. (S)-3-Hydroxybutanoyl-CoA + NADP+ <=> Acetoacetyl-CoA + NADPH + H+ (R01976, EC 1.1.1.157). Catalysed by 3-hydroxybutyryl-CoA dehydrogenase: mmgB (CPELA_04430).
- 2-Oxoglutarate => Succinyl-CoA. 2-Oxoglutarate + CoA + NAD+ <=> Succinyl-CoA + CO2 + NADH + H+ (R08549, EC 1.2.1.105). Catalysed by dihydrolipoyl dehydrogenase: lpd; multifunctional 2-oxoglutarate metabolism enzyme: odhA.
- alpha-D-Glucose 6-phosphate <=> beta-D-Fructose 6-phosphate (R02740, EC 5.3.1.9). Catalysed by glucose-6-phosphate isomerase: pgi.
- L-Serine => Ammonia + Pyruvate. L-Serine <=> Pyruvate + Ammonia (R00220, EC 4.3.1.19). Catalysed by threonine dehydratase: ilvA (CPELA_03900).
- D-Gluconic acid => 6-Phospho-D-gluconate. ATP + D-Gluconic acid <=> ADP + 6-Phospho-D-gluconate (R01737, EC 2.7.1.12). Catalysed by gluconokinase: gntK (CPELA_10745).

Modules complete in this genome:
- Serine biosynthesis, glycerate-3P => serine (M00020)
- Cysteine biosynthesis, serine => cysteine (M00021)
- Citrate cycle, first carbon oxidation, oxaloacetate => 2-oxoglutarate (M00010)
- Citrate cycle, second carbon oxidation, 2-oxoglutarate => oxaloacetate (M00011)
- Glycolysis, core module involving three-carbon compounds (M00002)
- Pentose phosphate pathway (Pentose phosphate cycle) (M00004)
- PRPP biosynthesis, ribose-5P => PRPP (M00005)
- Pentose phosphate pathway, oxidative phase, glucose-6P => ribulose-5P (M00006)
- Glycolysis (Embden-Meyerhof pathway), glucose => pyruvate (M00001)
- Pentose phosphate pathway, non-oxidative phase, fructose-6P => ribose-5P (M00007)
- Citrate cycle (TCA cycle, Krebs cycle) (M00009)
- Propanoyl-CoA metabolism, propanoyl-CoA => succinyl-CoA (M00741)
- Glycine cleavage system (M00621)
- Phosphate acetyltransferase-acetate kinase pathway, acetyl-CoA => acetate (M00579)
- Pyruvate oxidation, pyruvate => acetyl-CoA (M00307)
